Cysteine and methionine metabolism in an organism or community that the file does not name
Subsystem of GFM_MEintmetabat2297_SEED_model (celawson87/reverseEcology), a genome-scale metabolic model of an organism or community that the file does not name. It holds 12 reactions and 10 genes.
The model file names no subsystems; reactions are grouped by the subsystem or pathway that their identifiers have in BiGG, VMH, KEGG or MetaCyc, so a group may be only a fragment of its pathway.

1. O-Acetyl-L-homoserine acetate-lyase (adding methanethiol) (rxn00952_c0), EC 4.2.99.10
   O-Acetyl-L-homoserine + H2S -> H+ + Homocysteine + Acetate  (cytosol_0)
   Genes: kb|g.236106.CDS.414

2. O-Acetyl-L-homoserine succinate-lyase (adding cysteine) (rxn02302_c0), EC 4.2.99.9
   O-Acetyl-L-homoserine + L-Cysteine <-> Cystathionine + Acetate  (cytosol_0)
   Genes: kb|g.236106.CDS.518

3. 5-Methyltetrahydrofolate:L-homocysteine S-methyltransferase (rxn00693_c0), EC 2.1.1.14
   5-Methyltetrahydrofolate + Homocysteine <-> L-Methionine + Tetrahydrofolate  (cytosol_0)
   Genes: kb|g.236106.CDS.898

4. ATP:L-methione S-adenosyltransferase (rxn00126_c0), EC 2.5.1.6
   L-Methionine + ATP + H2O -> Phosphate + S-Adenosyl-L-methionine + PPi  (cytosol_0)
   Genes: kb|g.236106.CDS.21

5. L-methionine:oxidized-thioredoxin S-oxidoreductase (rxn06077_c0), EC 1.8.4.13
   trdox + L-Methionine + H2O <-> L-Methionine S-oxide + trdrd  (cytosol_0)
   Genes: kb|g.236106.CDS.522

6. O-Acetyl-L-homoserine acetate-lyase (adding methanethiol) (rxn06078_c0), EC 2.5.1.49
   O-Acetyl-L-homoserine + H2S2O3 + trdrd -> trdox + Homocysteine + Sulfite + Acetate  (cytosol_0)
   Genes: kb|g.236106.CDS.414

7. S-Adenosyl-L-homocysteine hydrolase (rxn00141_c0), EC 3.3.1.1
   H2O + S-Adenosyl-homocysteine <-> Adenosine + Homocysteine  (cytosol_0)
   Genes: kb|g.236106.CDS.533

8. O3-Acetyl-L-serine acetate-lyase (adding hydrogen sulfide) (rxn00649_c0), EC 2.5.1.47
   H2S + O-Acetyl-L-serine -> H+ + L-Cysteine + Acetate  (cytosol_0)
   Genes: kb|g.236106.CDS.324

9. 5'-Methylthioadenosine:orthophosphate (rxn01022_c0), EC 2.4.2.28
   H+ + 5-Methylthioadenosine + Phosphate <-> Adenine + methylthioribose-1-phosphate  (cytosol_0)
   Genes: kb|g.236106.CDS.893 or kb|g.236106.CDS.627

10. 5-Methylthio-5-deoxy-D-ribose-1-phosphate ketol-isomerase (rxn03057_c0), EC 5.3.1.23
   methylthioribose-1-phosphate <-> methylthioribulose-1-phosphate  (cytosol_0)
   Genes: kb|g.236106.CDS.349

11. O-Succinyl-L-homoserine succinate-lyase (adding cysteine) (rxn00740_c0), EC 2.5.1.48
   H2O + O-Succinyl-L-homoserine -> H+ + Succinate + NH3 + 2-Oxobutyrate  (cytosol_0)
   Genes: kb|g.236106.CDS.518

12. O-Succinyl-L-homoserine succinate-lyase (adding cysteine) (rxn05957_c0), EC 2.5.1.48
   H2S + O-Succinyl-L-homoserine -> H+ + Succinate + Homocysteine  (cytosol_0)
   Genes: kb|g.236106.CDS.414